Homologous recombination - Escherichia coli O6:K2:H1 CFT073 (UPEC)
KEGG pathway ecc03440
Organism: Escherichia coli O6:K2:H1 CFT073 (UPEC) (Prokaryotes > Bacteria > Enterobacteria > Escherichia)
The steps and any description are KEGG's general ones. This genome's genes are matched to them by orthology.
Class: Genetic Information Processing > Replication and repair

Homologous recombination (HR) is essential for the accurate repair of DNA double-strand breaks (DSBs), potentially lethal lesions. HR takes place in the late S-G2 phase of the cell cycle and involves the generation of a single-stranded region of DNA, followed by strand invasion, formation of a Holliday junction, DNA synthesis using the intact strand as a template, branch migration and resolution. It is investigated that RecA/Rad51 family proteins play a central role. The breast cancer susceptibility protein Brca2 and the RecQ helicase BLM (Bloom syndrome mutated) are tumor suppressors that maintain genome integrity, at least in part, through HR.

## Genes
- recJ (c3472): Single-stranded-DNA-specific exonuclease recJ [K07462; EC 3.1.-.-]
- ssb (c5049): Single-strand binding protein [K03111]
- recF (c4622): DNA replication and repair protein recF [K03629]
- recO (c3089): DNA repair protein recO [K03584]
- recR (c0592): Recombination protein recR [K06187]
- recA (c3253): RecA protein [K03553]
- ruvA (c2275): Holliday junction DNA helicase ruvA [K03550]
- ruvB (c2274): Holliday junction DNA helicase ruvB [K03551; EC 5.6.2.4]
- ruvC (c2277): Crossover junction endodeoxyribonuclease ruvC [K01159; EC 3.1.21.10]
- recG (c4477): ATP-dependent DNA helicase recG [K03655; EC 5.6.2.4]
- recB (c3414): Exodeoxyribonuclease V beta chain [K03582; EC 3.1.11.5]
- recC (c3416): Exodeoxyribonuclease V gamma chain [K03583; EC 3.1.11.5]
- recD (c3413): Exodeoxyribonuclease V alpha chain [K03581; EC 3.1.11.5]
- dnaE (c0221): DNA polymerase III alpha subunit [K02337; EC 2.7.7.7]
- dnaN (c4623): DNA polymerase III, beta chain [K02338; EC 2.7.7.7]
- dnaX (c0589): DNA polymerase III subunit tau [K02343; EC 2.7.7.7]
- holA (c0731): DNA polymerase III, delta subunit [K02340; EC 2.7.7.7]
- holB (c1371): DNA polymerase III, delta' subunit [K02341; EC 2.7.7.7]
- dnaQ (c0252): DNA polymerase III, epsilon chain [K02342; EC 2.7.7.7]
- holE (c2252): DNA polymerase III, theta subunit [K02345; EC 2.7.7.7]
- holC (c5359): DNA polymerase III, chi subunit [K02339; EC 2.7.7.7]
- holD (c5452): DNA polymerase III, psi subunit [K02344; EC 2.7.7.7]
- priA (c4888): Primosomal protein N' [K04066; EC 5.6.2.4]
- priC (c0586): Primosomal replication protein N [K04067]
- dnaT (c5441): Primosomal protein I [K02317]
